One subsystem of 253.52 (emmamglass/ProbioticsAndWomensHealth), a genome-scale metabolic model of Chryseobacterium indologenes: 12 reactions and 8 genes.
The model file names no subsystems; reactions are grouped by the subsystem or pathway that their identifiers have in BiGG, VMH, KEGG or MetaCyc, so a group may be only a fragment of its pathway.
Gene identifiers with a prefix, such as cio:CEQ15_14880, appear to be sequence matches in KEGG and can belong to other species.

reaction | equation | compartment | EC | gene rule | PMID
Hydroxymethylglutaryl-Coa Reductase | Mevalonic acid + 2 NAD + CoA <=> HMG-CoA + 2 NADH + 2 H+ | cytosol | 1.1.1.88 | cio:CEQ15_14880 | -
Protein-S Isoprenylcysteine O-Methyltransferase | Protein C-terminal S-farnesyl-L-cysteine + S-Adenosyl-L-methionine <=> Protein C-terminal S-farnesyl-L-cysteine methyl ester + S-Adenosyl-homocysteine | cytosol | 2.1.1.100 | xtn:FD63_00170 | -
(E)-4-hydroxy-3-methylbut-2-en-1-yl diphosphate reductase | 1-Hydroxy-2-methyl-2-butenyl 4-diphosphate + NADH + H+ => H2O + NAD + DMAPP | cytosol | 1.17.1.2 | sth:STH1670 | -
(2E,6E)-farnesyl diphosphate synthetase | DMAPP + Isopentenyldiphosphate => PPi + H+ + Geranyldiphosphate | cytosol | 2.5.1.1 | cio:CEQ15_00600 | -
(2E,6E)-farnesyl diphosphate synthase | Geranyldiphosphate + Isopentenyldiphosphate => PPi + H+ + Farnesyldiphosphate | cytosol | 2.5.1.10 | cio:CEQ15_00600 | -
(2E,6E)-Farnesyl-Diphosphate:Isopentenyl-Diphosphate Farnesyltranstransferase (Adding 5 Isopentenyl Units) | 5 Isopentenyldiphosphate + Farnesyldiphosphate => Farnesylfarnesylgeraniol + 5 PPi + 5 H+ | cytosol | 2.5.1.90 | cio:CEQ15_10920 | -
Trans,Trans-Farnesyl-Diphosphate:Isopentenyl-Diphosphate Farnesyltranstransferase | Isopentenyldiphosphate + Farnesyldiphosphate => Geranylgeranyl diphosphate + PPi + H+ | cytosol | 2.5.1.29 | cio:CEQ15_00600 | -
Isopentenylpyrophosphate Isomerase | Isopentenyldiphosphate <=> DMAPP | cytosol | 5.3.3.2 | cio:CEQ15_02410 | -
(E)-4-hydroxy-3-methylbut-2-en-1-yl diphosphate reductase | NADPH + H+ + 1-Hydroxy-2-methyl-2-butenyl 4-diphosphate => H2O + NADP + Isopentenyldiphosphate | cytosol | 1.17.1.2 | sth:STH1670 | -
Di-Trans,Poly-Cis-Decaprenyl-Diphosphate:Isopentenyl-Diphosphate | trans,trans,cis-Geranylgeranyl diphosphate + 7 Isopentenyldiphosphate => 7 PPi + 7 H+ + Bactoprenyl diphosphate | cytosol | 2.5.1.31 | cio:CEQ15_16480 | -
ATP:(R)-5-phosphomevalonate phosphotransferase | 5-phosphomevalonate + ATP + H+ <=> ADP + 5-diphosphomevalonate | cytosol | 2.7.4.2 | - | -
Atp:(R)-5-Diphosphomevalonate Carboxy-Lyase (Adding Atp; Isopentenyl-Diphosphate-Forming) | 5-diphosphomevalonate + ATP => Isopentenyldiphosphate + ADP + Phosphate + CO2 | cytosol | 4.1.1.33 | cio:CEQ15_12225 | -

Subsystem: Terpenoid backbone biosynthesis